A KEGG organism pathway
Organism: Arthrobacter sp. NyZ413 (Prokaryotes > Bacteria > Actinomycetota > Arthrobacter)
The steps and any description are KEGG's general ones. This genome's genes are matched to them by orthology.

Reaction sequence 1
(1) Nitrate => Nitrite. Nitrite + Acceptor + H2O <=> Nitrate + Reduced acceptor (R00798, EC 1.7.99.-). Catalysed by assimilatory nitrate reductase electron transfer subunit: ABCW42_06485; assimilatory nitrate reductase catalytic subunit: ABCW42_06490.
(2) Nitrite => Ammonia. Ammonia + 3 NAD+ + 2 H2O <=> Nitrite + 3 NADH + 3 H+ (R00787, EC 1.7.1.15). Catalysed by nitrite reductase (NADH) large subunit: nirB (ABCW42_02880), nirB (ABCW42_06450); nitrite reductase (NADH) small subunit: nirD (ABCW42_02885).

Name of this pathway: Nitrogen cycle - Arthrobacter sp. NyZ413
KEGG pathway artn01310
Class: Pathway map
